Thiamine metabolism in Salmonella enterica subsp enterica serovar Enteritidis str 622731 39
Subsystem of AGORA2 Salmonella enterica subsp enterica serovar Enteritidis str 622731 39, a genome-scale metabolic model of Salmonella enterica subsp enterica serovar Enteritidis str 622731 39, version 2.01. It holds 13 reactions and 14 genes.

reaction | equation | compartment | EC | gene rule | PMID
4-amino-5-hydroxymethyl-2-methylpyrimidine synthetase | 5-amino-1-(5-phospho-D-ribosyl)imidazole + Water -> 4-Amino-5-hydroxymethyl-2-methylpyrimidine + glycolaldehyde + 0.5 O2 + hydrogenphosphate | cytosol | - | SEEE3139_RS24380 | -
hydroxymethylpyrimidine kinase (ATP) | 4-Amino-5-hydroxymethyl-2-methylpyrimidine + ATP -> 4-Amino-2-methyl-5-phosphomethylpyrimidine + ADP + proton | cytosol | 2.7.1.49 | SEEE3139_RS39170 | -
phosphomethylpyrimidine kinase | 4-Amino-2-methyl-5-phosphomethylpyrimidine + ATP -> 2-Methyl-4-amino-5-hydroxymethylpyrimidine diphosphate + ADP | cytosol | 2.7.4.7 | 887064.3.3196_18.peg | -
thiamine-phosphate diphosphorylase | 2-Methyl-4-amino-5-hydroxymethylpyrimidine diphosphate + 4-Methyl-5-(2-phosphoethyl)-thiazole + proton -> Diphosphate + Thiamin monophosphate | cytosol | 2.5.1.3 | SEEE3139_RS24375 | -
thiamine-phosphate kinase | ATP + Thiamin monophosphate -> ADP + Thiamine diphosphate | cytosol | 2.7.4.16 | SEEE3139_RS31145 | -
Thiamine-phosphate diphosphorylase | 2-Methyl-4-amino-5-hydroxymethylpyrimidine diphosphate + 4-Methyl-5-[2-(phosphonooxy)ethyl]-1,3-thiazole-2-carboxylate + 2 proton <-> Carbon dioxide + Diphosphate + Thiamin monophosphate | cytosol | - | 887064.3.20_5.peg | -
4-amino-2-methyl-5-phosphomethylpyrimidine synthetase | 5-amino-1-(5-phospho-D-ribosyl)imidazole + Water + Nicotinamide adenine dinucleotide -> 4-Amino-2-methyl-5-phosphomethylpyrimidine + 2 Formate + 3 proton + Nicotinamide adenine dinucleotide - reduced | cytosol | - | - | -
4-amino-2-methyl-5-phosphomethylpyrimidine synthetase | 5-amino-1-(5-phospho-D-ribosyl)imidazole + S-Adenosyl-L-methionine -> 4-Amino-2-methyl-5-phosphomethylpyrimidine + carbon monoxide + 5-Deoxyadenosine + Formate + 2 proton + L-methionine | cytosol | - | 887064.3.21_16.peg | -
hydroxyethylthiazole kinase | 4-Methyl-5-(2-hydroxyethyl)-thiazole + ATP -> 4-Methyl-5-(2-phosphoethyl)-thiazole + ADP + proton | cytosol | 2.7.1.50 | SEEE3139_RS39165 | -
tRNA uracil 4-sulfurtransferase | Adenylyl-[ThiS protein] + S-sulfanylcysteine-[IscS protein] + Nicotinamide adenine dinucleotide phosphate - reduced <-> AMP + HS-[IscS protein] + Nicotinamide adenine dinucleotide phosphate + Thiocarboxy-[ThiS protein] | cytosol | - | 887064.3.1464_21.peg | -
Thiazole synthase | 1-deoxy-D-xylulose 5-phosphate + Iminoglycine + Thiocarboxy-[ThiS protein] <-> 2-[(2R,5Z)-2-Carboxy-4-methylthiazol-5(2H)-ylidene]ethyl phosphate + 2 Water + proton + [ThiS protein] | cytosol | - | 887064.3.17.peg | -
thiazole phosphate synthesis | ATP + L-cysteine + 1-deoxy-D-xylulose 5-phosphate + L-tyrosine -> 4-Hydroxy-benzyl alcohol + 4-Methyl-5-(2-phosphoethyl)-thiazole + L-alanine + AMP + Carbon dioxide + Water + proton + Diphosphate | cytosol | - | SEEE3139_RS24370 and unknown gene and SEEE3139_RS24360 and SEEE3139_RS24365 and unknown genes | -
thiamine kinase | ATP + Thiamin -> ADP + proton + Thiamin monophosphate | cytosol | 2.7.1.89 | SEEE3139_RS33570 | -

Genes: SEEE3139_RS24380, 887064.3.21_16.peg, 887064.3.17.peg, SEEE3139_RS39165, SEEE3139_RS39170, 887064.3.3196_18.peg, 887064.3.1464_21.peg, SEEE3139_RS24370, SEEE3139_RS24360, SEEE3139_RS24365, SEEE3139_RS33570, SEEE3139_RS31145, SEEE3139_RS24375, 887064.3.20_5.peg